A KEGG organism pathway
Organism: Chlamydia trachomatis L1/1322/p2 (Prokaryotes > Bacteria > Chlamydiota > Chlamydia)
Genes are placed on KEGG's reference pathway by orthology. The organism may not use every step.

Reaction sequence 1 (genes listed for only part of it)
(1) sn-Glycerol 3-phosphate => 1-Acyl-sn-glycerol 3-phosphate. sn-Glycerol 3-phosphate + Acyl-CoA <=> 1-Acyl-sn-glycerol 3-phosphate + CoA (R00851, EC 2.3.1.15). Catalysed by glycerol-3-phosphate O-acyltransferase: L11322_00857.
(2) 1-Acyl-sn-glycerol 3-phosphate => Phosphatidate. Phosphatidate + CoA <=> 1-Acyl-sn-glycerol 3-phosphate + Acyl-CoA (R02241, EC 2.3.1.51). Catalysed by 1-acyl-sn-glycerol-3-phosphate acyltransferase: L11322_00473, L11322_00824.
(3) Phosphatidate => 1,2-Diacyl-sn-glycerol. Reaction R02239. No gene is listed for this step.
(4) 1,2-Diacyl-sn-glycerol => Triacylglycerol. Reaction R02251. No gene is listed for this step.

Further reactions
- Acyl-[acyl-carrier protein] => Acyl phosphate. Acyl-[acyl-carrier protein] + Orthophosphate <=> Acyl phosphate + Acyl-carrier protein (R12240, EC 2.3.1.274). Catalysed by phosphate acyltransferase: L11322_00862.

The pathway described above: Glycerolipid metabolism - Chlamydia trachomatis L1/1322/p2
KEGG pathway ctrp00561
Class: Metabolism > Lipid metabolism
